Path2Models BMID000000142574: D-Alanine metabolism
Organism: Alistipes finegoldii (strain DSM 17242 / JCM 16770 / AHN 2437 / CCUG 46020 / CIP 107999)
2 reactions and 2 genes.
The model assigns no subsystems; reactions are grouped by the KEGG pathway of their KEGG reaction, so a group may be only a fragment of its pathway. Arrows are two-way because the pipeline did not curate directions.

- H(+) + D-alanyl-D-alanine + ADP + phosphate ⇌ 2 D-alanine zwitterion + ATP in the intracellular. D-alanine:D-alanine ligase (ADP-forming) (EC 6.3.2.4), encoded by Alfi_3279.
- D-alanine zwitterion ⇌ L-alanine zwitterion in the intracellular. alanine racemase (EC 5.1.1.1), encoded by Alfi_0326.